Model Exported from COBRA Toolbox (Bhagyasri20/Bhagya-sri_projects): Squalene and cholesterol synthesis
Organism: Homo sapiens
5 reactions and 6 genes.

- H+ + NADPH + Desmosterol -> NADP+ + Cholesterol in the endoplasmic_reticulum. Desmosterol Reductase, encoded by DHCR24. PMID 17015489, 18216769, 6833883, 11229876.
- ATP + (R)-Mevalonate -> H+ + ADP + (R)-5-Phosphonatomevalonate in the cytoplasm. Mevalonate Kinase (ATP) Cytosol, encoded by MVK. PMID 17015489, 18216769, 6833883, 11229876.
- ATP + (R)-5-Phosphonatomevalonate -> ADP + (R)-5-Diphosphomevalonate in the cytoplasm. Phosphomevalonate Kinase, Cytosol, encoded by PMVK. PMID 17015489, 18216769, 6833883, 11229876.
- ATP + (R)-5-Diphosphomevalonate -> ADP + Orthophosphate + CO2 + Isopentenyl Diphosphate in the cytoplasm. Diphosphomevalonate Decarboxylase, Cytosol, encoded by MVD. PMID 17015489, 18216769, 6833883, 11229876.
- Isopentenyl Diphosphate <-> Dimethylallyl Diphosphate in the cytoplasm. Isopentenyl-Diphosphate D-Isomerase (EC 5.3.3.2), encoded by IDI1 or IDI2. PMID 17015489, 18216769, 6833883, 11229876.

Genes: MVD, DHCR24, IDI1, IDI2, MVK, PMVK